EMBL GEMs Aliivibrio salmonicida LFI1238: genome-scale metabolic model of Aliivibrio salmonicida LFI1238
Built automatically with CarveMe from the RefSeq genome (Machado et al. 2018, PMID 30192979).

The model has 1967 reactions, 1359 metabolites and 866 genes. Metabolites by compartment: cytosol 803, periplasm 319, extracellular space 237.
The model file names no subsystems; reactions are grouped by the subsystem or pathway that their identifiers have in BiGG, VMH, KEGG or MetaCyc, so a group may be only a fragment of its pathway.

Subsystems (reactions, genes):
- Exchange and demand reactions: 235, 0
- Glycerophospholipid metabolism: 201, 22
- Transport, Outer Membrane Porin: 191, 8
- Transport, Inner Membrane: 184, 86
- Cofactor and Prosthetic Group Biosynthesis: 158, 145
- Nucleotide Salvage Pathway: 120, 70
- Cell Envelope Biosynthesis: 94, 40
- Transport: 71, 93
- Alternate Carbon Metabolism: 69, 55
- Membrane Lipid Metabolism: 57, 25
- Lipopolysaccharide Biosynthesis / Recycling: 41, 34
- Inorganic Ion Transport and Metabolism: 41, 40
- Transport, extracellular: 40, 28
- Transport, Outer Membrane: 34, 15
- Arginine and proline metabolism: 32, 30
- Murein Recycling: 31, 25
- Purine and Pyrimidine Biosynthesis: 25, 24
- Oxidative Phosphorylation: 24, 26
- Glycolysis / Gluconeogenesis: 21, 28
- Tyrosine, Tryptophan, and Phenylalanine Metabolism: 19, 20
- Valine, leucine, and isoleucine metabolism: 15, 14
- Histidine metabolism: 15, 14
- Methionine Metabolism: 14, 15
- Threonine and Lysine Metabolism: 14, 20
- Pentose phosphate pathway: 14, 12
- Murein Biosynthesis: 13, 9
- Cysteine Metabolism: 13, 25
- Reactions with no subsystem: 13, 12
- Citric Acid Cycle: 12, 18
- Folate Metabolism: 11, 7
- Nitrogen metabolism: 10, 9
- Glycine and Serine Metabolism: 10, 14
- Pyruvate metabolism: 9, 12
- Alanine and Aspartate Metabolism: 8, 10
- Anaplerotic Reactions: 7, 8
- 4 hydroxyphenylacetate catabolism: 6, 2
- Aromatic Compounds Degradation, B Ketoadipate pathway: 5, 1
- Glutamate metabolism: 5, 7
- Vitamins and Cofactor Biosynthesis: 4, 2
- Methylglyoxal Metabolism: 4, 6
- Fatty Acid Metabolism: 4, 2
- Amino acids and related molecules: 4, 1
- NAD Metabolism: 4, 2
- Amino Acid Metabolism: 3, 3
- Glycerolipid metabolism: 3, 4
- Sulfur metabolism: 3, 3
- Fatty acid activation: 3, 3
- Carbohydrates and related molecules: 3, 2
- Glycine, serine, alanine, and threonine metabolism: 3, 3
- Glyoxylate Metabolism: 3, 2
- Galactose metabolism: 2, 1
- Fatty Acid Degradation: 2, 2
- Starch and sucrose metabolism: 2, 1
- Nucleotides: 2, 1
- Riboflavin metabolism: 2, 2
- Phosphate and sulfur: 2, 1
- Glyoxylate and dicarboxylate metabolism: 2, 2
- Biomass and maintenance functions: 2, 3
- Tyrosine metabolism: 1, 0
- IMP Biosynthesis: 1, 2
- Starch metabolism: 1, 1
- Alternate Carbon and Nitrogen source, Amines and Polyamines Metabolism: 1, 0
- Other Amino Acid Metabolism: 1, 2
- Pyrimidine metabolism: 1, 1
- Folate biosynthesis: 1, 1
- Fatty acid synthesis: 1, 0
- Wood Ljungadhl Pathway: 1, 1
- Iron uptake and metabolism: 1, 3
- Membrane bioenergetics: 1, 1
- Central Metabolism: 1, 1
- Glycogen Metabolism: 1, 1
- Calvin cycle/Pentose phosphate pathway: 1, 1
- Butanoate metabolism: 1, 1
- Fructose and mannose metabolism: 1, 2
- Nucleotide Metabolism: 1, 1
- Polyprenyl Metabolism: 1, 1
- Inositol phosphate metabolism: 1, 0
- 1 2 Propanediol Catabolism: 1, 0
- Nitrite metabolism: 1, 1
- Putative Transporters: 1, 1
- Glycogen and sucrose metabolism: 1, 1
- FUM transport: 1, 3
- Cofactor and Prosthetic Group Metabolism: 1, 3
- Nucleotide interconversion: 1, 0
- Thiamine metabolism: 1, 1
- Tryptophan metabolism: 1, 3

Biomass reaction Biomass reaction: 0.000215957 10-Formyltetrahydrofolate + 0.497466 L-Alanine + 0.000215957 S-Adenosyl-L-methionine + 0.286451 L-Arginine + 0.233442 L-Asparagine + 0.233442 L-Aspartate + 52.4155 ATP + 0.00504062 Calcium + 0.00504062 Chloride + 0.000557809 Coenzyme A + 9.68419e-05 Co2+ + 0.129292 CTP + 0.000686609 Cu2+ + 0.0886878 L-Cysteine + 0.0253397 DATP + 0.0261638 DCTP + 0.0261638 DGTP + 0.0253397 DTTP + 0.000215957 Flavin adenine dinucleotide oxidized + 0.00650293 Fe2+ + 0.00756142 Fe3+ + 0.254849 L-Glutamine + 0.254849 L-Glutamate + 0.59329 Glycine + 0.208303 GTP + 47.0666 H2O + 0.0917461 L-Histidine + 0.281354 L-Isoleucine + 0.189029 Potassium + 0.436303 L-Leucine + 0.332324 L-Lysine + 0.148832 L-Methionine + 0.00840103 Magnesium + 0.000215957 5,10-Methylenetetrahydrofolate + 0.000669178 Mn2+ + 9.68419e-05 Menaquinol 8 + 0.00177318 Nicotinamide adenine dinucleotide + 0.000432883 Nicotinamide adenine dinucleotide phosphate + 0.179414 L-Phenylalanine + 0.214074 L-Proline + 0.000215957 Pyridoxal 5'-phosphate + 0.000215957 Riboflavin + 0.208977 L-Serine + 0.004201 Sulfate + 0.000215957 5,6,7,8-Tetrahydrofolate + 0.000215957 Thiamine diphosphate + 0.245675 L-Threonine + 0.0550478 L-Tryptophan + 0.133541 L-Tyrosine + 0.0968419 Undecaprenyl-diphospho-N-acetylmuramoyl-(N-acetylglucosamine)-L-ala-D-glu-meso-2,6-diaminopimeloyl-D-ala-D-ala + 0.139553 UTP + 0.409798 L-Valine + 0.000330231 Zinc => 52.2462 ADP + 52.2462 H+ + 52.242 Phosphate + 0.749462 Diphosphate